Pentose phosphate pathway in Bacillus cereus BAG5X12 1
Subsystem of AGORA2 Bacillus cereus BAG5X12 1, a genome-scale metabolic model of Bacillus cereus BAG5X12 1, version 2.01. It holds 23 reactions and 37 genes.

1. Deoxyribokinase (DRBK), EC 2.7.1.15
   ATP + 2-deoxy-D-ribose -> 2-deoxy-D-ribose 5-phosphate(2-) + ADP + H+  (cytosol)
   Genes: WP_001132867.1 or IEG_RS20965
   Rhea 30874; KEGG R02750; MetaNetX MNXR97781

2. 2-Deoxy-D-ribose-5-phosphate acetaldehyde-lyase (DRPAr), EC 4.1.2.4
   2-deoxy-D-ribose 5-phosphate(2-) <-> Acetaldehyde + Glyceraldehyde 3-phosphate  (cytosol)
   Genes: IEG_RS15175
   MetaNetX MNXR50871

3. Transaldolase (TALA), EC 2.2.1.2
   Glyceraldehyde 3-phosphate + Sedoheptulose 7-phosphate <-> D-Erythrose 4-phosphate + D-Fructose 6-phosphate  (cytosol)
   Genes: 1053190.3.1566_41.peg or 1053190.3.4161_41.peg
   KEGG R01827; MetaNetX MNXR104715

4. Sedoheptulose 1,7-bisphosphate D-glyceraldehyde-3-phosphate-lyase (FBA3), EC 4.1.2.13
   Sedoheptulose 1,7-bisphosphate <-> Dihydroxyacetone phosphate + D-Erythrose 4-phosphate  (cytosol)
   Genes: IEG_RS24855
   MetaNetX MNXR2186

5. Transketolase (TKT2), EC 2.2.1.1
   D-Erythrose 4-phosphate + D-xylulose 5-phosphate(2-) <-> D-Fructose 6-phosphate + Glyceraldehyde 3-phosphate  (cytosol)
   Genes: 1053190.3.1249_42.peg or 1053190.3.1564_42.peg
   KEGG R01830; MetaNetX MNXR104869

6. D-xylulose-5-phosphate:thiamin diphosphate glycolaldehydetransferase (TDPGAT)
   H+ + Thiamine diphosphate + D-xylulose 5-phosphate(2-) <-> alpha,beta-Dihydroxyethyl-ThDP + Glyceraldehyde 3-phosphate  (cytosol)
   Genes: WP_000366453.1

7. Transketolase (TKT1), EC 2.2.1.1
   alpha-D-Ribose 5-phosphate + D-xylulose 5-phosphate(2-) <-> Glyceraldehyde 3-phosphate + Sedoheptulose 7-phosphate  (cytosol)
   Genes: 1053190.3.1249_42.peg or 1053190.3.1564_42.peg
   MetaNetX MNXR104868

8. ATPSedoheptulose 7-phosphate 1-phosphotransferase (PFK_3), EC 2.7.1.11
   ATP + Sedoheptulose 7-phosphate -> ADP + H+ + Sedoheptulose 1,7-bisphosphate  (cytosol)
   Genes: IEG_RS01850 or (IEG_RS00050 or WP_000148218.1 or IEG_RS00055)
   MetaNetX MNXR4174

9. 2-Deoxy-D-Ribose 1-Phosphate 1, 5-Phosphomutase Ec:5.4.2.7 (r0570)
   2-Deoxy-D-ribose 1-phosphate <-> 2-deoxy-D-ribose 5-phosphate(2-)  (cytosol)
   Genes: (IEG_RS04370 or WP_001046079.1) or (WP_000902142.1 or IEG_RS13375)
   MetaNetX MNXR4396

10. beta-D-Glucose-6-phosphateNADP+ 1-oxoreductase (G6PBDH), EC 1.1.1.49
   beta-D-glucose 6-phosphate + NADP+ <-> 6-phospho-D-glucono-1,5-lactone + H+ + NADPH  (cytosol)
   Genes: 1053190.3.1563_46.peg
   MetaNetX MNXR2456

11. 6-Phosphogluconolactonase (PGL), EC 3.1.1.31
   6-phospho-D-glucono-1,5-lactone + H2O -> 6-Phospho-D-gluconate + H+  (cytosol)
   Genes: 1053190.3.1569_32.peg
   Rhea 12559; KEGG R02035; MetaNetX MNXR102539

12. Phosphogluconate Dehydrogenase (GND), EC 1.1.1.351, 1.1.1.44
   6-Phospho-D-gluconate + NADP+ -> CO2 + NADPH + D-ribulose 5-phosphate(2-)  (cytosol)
   Genes: 1053190.3.1565_18.peg or 1053190.3.2690_18.peg
   Rhea 10119; KEGG R01528; MetaNetX MNXR100389

13. Ribulose 5-Phosphate 3-Epimerase (RPE), EC 5.1.3.1
   D-ribulose 5-phosphate(2-) <-> D-xylulose 5-phosphate(2-)  (cytosol)
   Genes: (IEG_RS05530 or WP_000589974.1) or (IEG_RS26395 or WP_000869398.1 or IEG_RS18155 or WP_001226089.1)
   KEGG R01529; MetaNetX MNXR104083

14. Ribose-5-Phosphate Isomerase (RPI), EC 5.3.1.6
   alpha-D-Ribose 5-phosphate <-> D-ribulose 5-phosphate(2-)  (cytosol)
   Genes: 1053190.3.2117_39.peg or 1053190.3.4925_40.peg
   MetaNetX MNXR104084

15. glucose 6-phosphate dehydrogenase (G6PDH2)
   D-Glucose 6-phosphate + NADP+ -> 6-phospho-D-glucono-1,5-lactone + H+ + NADPH  (cytosol)
   Genes: 1053190.3.1563_46.peg

16. beta-D-Glucose:NAD+ 1-oxoreductase (GNOX), EC 1.1.1.47
   beta D-glucose + NAD+ <-> Gluconolactone + H+ + NADH  (cytosol)
   Genes: 1053190.3.228_16.peg
   MetaNetX MNXR14840

17. D-Glucono-1,5-lactone lactonohydrolase (G15LACH), EC 3.1.1.17
   Gluconolactone + H2O <-> D-gluconate + H+  (cytosol)
   Genes: IEG_RS11945
   MetaNetX MNXR5689

18. gluconokinase (GNK), EC 2.7.1.12
   ATP + D-gluconate -> 6-Phospho-D-gluconate + ADP + H+  (cytosol)
   Genes: (IEG_RS13510 or IEG_RS07960) or (IEG_RS07960 or IEG_RS13510)
   Rhea 19436; KEGG R01737; MetaNetX MNXR100390

19. beta-D-Glucose:NADP+ 1-oxoreductase (GNOXy), EC 1.1.1.47
   beta D-glucose + NADP+ <-> Gluconolactone + H+ + NADPH  (cytosol)
   Genes: 1053190.3.228_16.peg
   MetaNetX MNXR6068

20. Phosphopentomutase (PPM), EC 5.4.2.-, 5.4.2.2, 5.4.2.7
   alpha-D-Ribose 1-phosphate <-> alpha-D-Ribose 5-phosphate  (cytosol)
   Genes: (IEG_RS04370 or WP_001046079.1) or (WP_000902142.1 or IEG_RS13375)
   MetaNetX MNXR103115

21. Phosphoribosylpyrophosphate Synthetase (PRPPS), EC 2.7.6.1
   ATP + alpha-D-Ribose 5-phosphate <-> AMP + H+ + 5-Phospho-alpha-D-ribose 1-diphosphate  (cytosol)
   Genes: WP_000107420.1 or IEG_RS00210
   MetaNetX MNXR103215

22. Ribokinase (RBK), EC 2.7.1.15
   ATP + D-ribose -> ADP + H+ + alpha-D-Ribose 5-phosphate  (cytosol)
   Genes: IEG_RS20965 or WP_001132867.1
   MetaNetX MNXR103431

23. D-Ribulokinase (RBK_D), EC 2.7.1.47
   ATP + D-ribulose -> ADP + H+ + D-ribulose 5-phosphate(2-)  (cytosol)
   Genes: IEG_RS22205 or WP_001056095.1